One subsystem of KG1 (YunliEricHsieh/IMIC), a genome-scale metabolic model of an organism or community that the file does not name: 11 reactions and 10 genes.
The model file names no subsystems; reactions are grouped by the subsystem or pathway that their identifiers have in BiGG, VMH, KEGG or MetaCyc, so a group may be only a fragment of its pathway.

reaction | equation | compartment | EC | gene rule | PMID
Chorismate pyruvate-lyase (amino-accepting) | L-Glutamine + Chorismate => Pyruvate + L-Glutamate + H+ + Anthranilate | cytosol | 4.1.3.27 | gene-HLX43_10520 | -
Chorismate pyruvatemutase | Chorismate => Prephenate | cytosol | 5.4.99.5 | gene-HLX43_00145 or gene-HLX43_14125 or gene-HLX43_15090 | -
prephenate hydro-lyase (decarboxylating; phenylpyruvate-forming) | H+ + Prephenate => H2O + CO2 + Phenylpyruvate | cytosol | 4.2.1.51, 4.2.1.91 | gene-HLX43_00145 or gene-HLX43_14125 | -
Shikimate:NADP+ 3-oxidoreductase | NADP + Shikimate <=> NADPH + H+ + 3-Dehydroshikimate | cytosol | 1.1.1.282, 1.1.1.25 | gene-HLX43_13690 | -
chorismate pyruvate-lyase (amino-accepting; anthranilate-forming) | NH3 + Chorismate => H2O + Pyruvate + H+ + Anthranilate | cytosol | 4.1.3.27 | gene-HLX43_10520 | -
Phosphoenolpyruvate:D-erythrose-4-phosphate C-(1-carboxyvinyl)transferase (phosphate hydrolysing, 2-carboxy-2-oxoethyl-forming) | H2O + Phosphoenolpyruvate + D-Erythrose4-phosphate => Phosphate + DAHP | cytosol | 4.1.2.15, 2.5.1.54 | gene-HLX43_14125 | -
2-Dehydro-3-deoxy-D-arabino-heptonate 7-phosphate phosphate-lyase (cyclyzing) | DAHP => Phosphate + 5-Dehydroquinate | cytosol | 4.2.3.4 | gene-HLX43_15095 | -
3-Dehydroquinate hydro-lyase | 5-Dehydroquinate => H2O + 3-Dehydroshikimate | cytosol | 4.2.1.10 | gene-HLX43_14640 | -
1-(2-Carboxyphenylamino)-1-deoxy-D-ribulose-5-phosphate carboxy-lyase(cyclizing) | H+ + 1-(2-carboxyphenylamino)-1-deoxyribulose 5-phosphate => H2O + CO2 + Indoleglycerol phosphate | cytosol | 4.1.1.48 | gene-HLX43_01410 | -
(1S,2R)-1-C-(indol-3-yl)glycerol 3-phosphate D-glyceraldehyde-3-phosphate-lyase | Indoleglycerol phosphate <=> Glyceraldehyde3-phosphate + indol | cytosol | 4.2.1.20, 4.1.2.8 | gene-HLX43_01405 and gene-HLX43_01395 | -
L-serine hydro-lyase (adding indole; L-tryptophan-forming) | L-Serine + indol => H2O + L-Tryptophan | cytosol | 4.2.1.122, 4.2.1.20 | gene-HLX43_01405 and gene-HLX43_01395 | -

Subsystem: Phenylalanine, tyrosine and tryptophan biosynthesis